Curcumin Degradation (SMP0464818)

Organism: Fusobacterium periodonticum 2_1_31
Category: Metabolite Pathway / Metabolic
Propagated by homology from SMP0001910

Description
Curcumin is metabolized by being reduced through a NADPH dependent curcumin reductase resulting in a dihydrocurcumin. This compound is then reduced again through a NADPH-dependent dihydrocurcumin reductase resulting in a tetrahydrocurcumin. It is not know yet how this compound enters E.coli